One subsystem of AGORA2 Escherichia coli EC1846, a genome-scale metabolic model of Escherichia coli EC1846, version 2.01: 17 reactions and 25 genes.

1. 5aizc decarboxylase, EC 4.1.1.21
   5-amino-1-(5-phospho-D-ribosyl)imidazole-4-carboxylate + H+ => 5-amino-1-(5-phospho-D-ribosyl)imidazole + CO2  (cytosol)
   Genes: (ECEC1846_RS22450 and ECEC1846_RS22445) or ECEC1846_RS22450 or ECEC1846_RS22445

2. 5-Hydroxyisourate amidohydrolase
   5-Hydroxyisourate + H2O <=> 5-Hydroxy-2-oxo-4-ureido-2,5-dihydro-1H-imidazole-5-carboxylate + H+  (cytosol)
   Genes: WP_000126564.1 or ECEC1846_RS18725

3. Adenosine Deaminase, EC 3.5.4.4
   Adenosine + H2O + H+ => Inosine + Ammonium  (cytosol)
   Genes: ECEC1846_RS15240 or WP_000567512.1

4. Purine-Nucleoside Phosphorylase (Inosine), EC 2.4.2.1, 2.4.2.15
   Inosine + phosphate <=> Hypoxanthine + alpha-D-Ribose 1-phosphate  (cytosol)
   Genes: ECEC1846_RS00475 or WP_000224877.1

5. Purine-Nucleoside Phosphorylase (Deoxyinosine), EC 2.4.2.1, 2.4.2.4
   Deoxyinosine + phosphate <=> 2-Deoxy-D-ribose 1-phosphate + Hypoxanthine  (cytosol)
   Genes: ECEC1846_RS00475 or WP_000224877.1

6. Purine-Nucleoside Phosphorylase (Deoxyadenosine), EC 2.4.2.1
   2-deoxyadenosine + phosphate <=> 2-Deoxy-D-ribose 1-phosphate + Adenine  (cytosol)
   Genes: ECEC1846_RS00475 or WP_000224877.1

7. Purine-Nucleoside Phosphorylase (Deoxyguanosine), EC 2.4.2.1, 2.4.2.4
   Deoxyguanosine + phosphate <=> 2-Deoxy-D-ribose 1-phosphate + Guanine  (cytosol)
   Genes: ECEC1846_RS00475 or WP_000224877.1

8. Guanine Deaminase, EC 3.5.4.3
   Guanine + H2O + H+ => Ammonium + Xanthine  (cytosol)
   Genes: (ECEC1846_RS07820 or WP_012779384.1) or (WP_000567512.1 or ECEC1846_RS15240)

9. Xanthine phosphoribosyltransferase, reversible, EC 2.4.2.22, 2.4.2.8
   Diphosphate + Xanthosine 5-phosphate <=> 5-Phospho-alpha-D-ribose 1-diphosphate + Xanthine  (cytosol)
   Genes: ECEC1846_RS24585 or ECEC1846_RS23885 or WP_001291990.1

10. Xanthine:NAD+ Oxidoreductase, EC 1.17.1.4
   H2O + NAD+ + Xanthine => H+ + NADH + Urate  (cytosol)
   Genes: ECEC1846_RS23720 or (ECEC1846_RS07905 and ECEC1846_RS07895 and ECEC1846_RS07900)

11. Purine-Nucleoside Phosphorylase (Guanosine), EC 2.4.2.1, 2.4.2.15
   Guanosine + phosphate <=> Guanine + alpha-D-Ribose 1-phosphate  (cytosol)
   Genes: ECEC1846_RS00475 or WP_000224877.1

12. Purine nucleoside:orthophosphate ribosyltransferase
   Nebularine + phosphate <=> Purine + alpha-D-Ribose 1-phosphate  (cytosol)
   Genes: WP_000224877.1

13. adenosine hydrolase, EC 3.2.2.8
   Adenosine + H2O => Adenine + D-ribose  (cytosol)
   Genes: ECEC1846_RS25050 or ECEC1846_RS11655

14. allantoinase, EC 3.5.2.5
   Allantoin + H2O => allantoate + H+  (cytosol)
   Genes: ECEC1846_RS31830 or ECEC1846_RS0125460 or WP_000006883.1 or WP_000263694.1

15. 5-Nucleotidase (IMP), EC 3.1.3.5, 3.1.3.99
   H2O + IMP => Inosine + phosphate  (cytosol)
   Genes: ECEC1846_RS22685

16. ureidoglycolate dehydrogenase, EC 1.1.1.154
   NAD+ + (-)-Ureidoglycolate => H+ + NADH + Oxalureate  (cytosol)
   Genes: ECEC1846_RS22475 or ECEC1846_RS22475

17. (S)-urdglyc[c]:nad[c]P+ oxidoreductase, EC 1.1.1.154
   NADP+ + (-)-Ureidoglycolate <=> H+ + NADPH + Oxalureate  (cytosol)
   Genes: ECEC1846_RS22475 or ECEC1846_RS22475

Genes: ECEC1846_RS22450, ECEC1846_RS22445, WP_000126564.1, ECEC1846_RS18725, ECEC1846_RS15240, WP_000567512.1, ECEC1846_RS25050, ECEC1846_RS11655, ECEC1846_RS31830, ECEC1846_RS0125460, WP_000006883.1, WP_000263694.1, ECEC1846_RS07820, WP_012779384.1, ECEC1846_RS22685, WP_000224877.1, ECEC1846_RS00475, ECEC1846_RS22475, ECEC1846_RS24585, ECEC1846_RS23885, WP_001291990.1, ECEC1846_RS23720, ECEC1846_RS07905, ECEC1846_RS07895, ECEC1846_RS07900

Subsystem: Purine catabolism